metacyc_16_0_correct_with_REVERSE (sthiele/pyasp): citronellol degradation
Organism: an organism or community that the file does not name
4 reactions.
The model file names no subsystems; reactions are grouped by the subsystem or pathway that their identifiers have in BiGG, VMH, KEGG or MetaCyc, so a group may be only a fragment of its pathway.

- citronellol: C10H20O + an oxidized electron acceptor: → citronellal: C10H18O + a reduced electron acceptor: in the CCO-CYTOSOL. citronellol dehydrogenase, no gene assigned.
- citronellal: C10H18O + an oxidized electron acceptor: + H2O: H2O → citronellate: C10H17O2 + a reduced electron acceptor: + H+: H in the CCO-CYTOSOL. citronellal dehydrogenase, no gene assigned.
- citronellate: C10H17O2 + coenzyme A: C21H32N7O16P3S + ATP: C10H12N5O13P3 → citronellyll-CoA: C31H48N7O17P3S + AMP: C10H12N5O7P + diphosphate: HO7P2 in the CCO-CYTOSOL. citronellyl-CoA ligase, no gene assigned.
- citronellyll-CoA: C31H48N7O17P3S + an oxidized electron acceptor: → cis-geranyl-CoA: C31H46N7O17P3S + a reduced electron acceptor: in the CCO-CYTOSOL. citronellyl-CoA dehydrogenase, no gene assigned.